AGORA2 Klebsiella pneumoniae UHKPC57: Reactions with no subsystem
Organism: Klebsiella pneumoniae UHKPC57
1 reaction.

- 0.0030965 10-Formyltetrahydrofolate + 0.0030965 2-Demethylmenaquinone 8 + 0.0030965 5-Methyltetrahydrofolate + 0.0030965 acyl carrier protein + 0.025011 Peptidoglycan polymer (n subunits) + 0.0030965 Adenosylcobalamin + 0.42793 L-alanine + 0.0030965 S-Adenosyl-L-methionine + 0.2467 L-arginine + 0.20083 L-asparagine + 0.20083 L-aspartate + 40.1102 ATP + 0.0030965 calcium(2+) + 0.0030965 Chloride + 0.010648 cardiolipin (tetraoctadecanoyl, n-C18:0) + 0.010648 cardiolipin (14-methyl-hexadecanoyl, anteiso-C17) + 0.010648 cardiolipin (15-methyl-hexadecanoyl, iso-C17) + 0.0030965 Coenzyme A + 0.0030965 Co2+ + 0.025011 core oligosaccharide lipid A + 0.084104 CTP + 0.0030965 Cu2+ + 0.076147 L-cysteine + 0.013809 dATP + 0.01823 dCTP + 0.01823 dGTP + DNA replication + 0.02504 dTDP-L-rhamnose + 0.013809 dTTP + 0.0030965 Flavin adenine dinucleotide oxidized + 0.0030965 Fe2+ + 0.0030965 Fe3+ + 0.21909 L-glutamine + 0.21909 L-glutamate + 0.50987 Glycine + 0.0030965 Reduced glutathione + 0.13541 GTP + 35.5403 Water + 0.079264 L-histidine + 0.2418 L-isoleucine + 0.0030965 potassium + 0.02504 KDO(2)-lipid IV(A) with laurate + 0.37539 L-leucine + 0.28544 L-lysine + 0.1278 L-methionine + 0.0030965 magnesium + 0.0030965 Mn2+ + 0.0030965 Menaquinone 8 + 0.0030965 Nicotinamide adenine dinucleotide + 0.0030965 Nicotinamide adenine dinucleotide phosphate + 0.010648 phosphatidylethanolamine (dioctadecanoyl, n-C18:0) + 0.010648 Phosphatidylethanolamine (14-methyl-hexadecanoyl, anteiso-C17) + 0.010648 Phosphatidylethanolamine (15-methyl-hexadecanoyl, iso-C17) + 0.010648 Phosphatidylglycerol (dioctadecanoyl, n-C18:0) + 0.010648 Phosphatidylglycerol (14-methyl-hexadecanoyl, anteiso-C17) + 0.010648 Phosphatidylglycerol (15-methyl-hexadecanoyl, iso-C17) + 0.15452 L-phenylalanine + 0.0030965 Protoheme + 0.18435 L-proline + Protein biosynthesis + 0.0030965 Putrescine + 0.0030965 Pyridoxal 5-phosphate + 0.0030965 Ubiquinone-8 + 0.0030965 Riboflavin + RNA transcription + 0.17946 L-serine + 0.0030965 Siroheme + 0.0030965 sulfate + 0.0030965 Spermidine + 0.0030965 5,6,7,8-Tetrahydrofolate + 0.0030965 Thiamine diphosphate + 0.21107 L-threonine + 0.047202 L-tryptophan + 0.12068 L-tyrosine + 0.025011 Undecaprenyl diphosphate + 0.090832 UTP + 0.35223 L-valine + 0.0030965 Zinc → 0.025011 Peptidoglycan polymer (n-1 subunits) + 40 ADP + 0.0030965 apoprotein + Produced biomass + 0.0030965 Cobinamide + 0.0030965 5,6-Dimethylbenzimidazole + 40 proton + 39.9969 hydrogenphosphate + 0.4846 Diphosphate in the cytoplasm. bio1, no gene assigned.